1-phosphatidylinositol 4,5-bisphosphate phosphodiesterase gamma-2 (gene PLCG2, UniProt P16885, HMDBP00230, locus 16q24.1); also called PLC-IV, PLC-gamma-2, Phosphoinositide phospholipase C-gamma-2, Phospholipase C-IV, Phospholipase C-gamma-2 (part 2 of 3)

Organism: Homo sapiens

Associated metabolites:
DG(18:3(6Z,9Z,12Z)/14:0/0:0); DG(18:3(6Z,9Z,12Z)/14:1(9Z)/0:0); DG(18:3(6Z,9Z,12Z)/15:0/0:0); DG(18:3(6Z,9Z,12Z)/16:0/0:0); DG(18:3(6Z,9Z,12Z)/16:1(9Z)/0:0); DG(18:3(6Z,9Z,12Z)/18:0/0:0); DG(18:3(6Z,9Z,12Z)/18:1(11Z)/0:0); DG(18:3(6Z,9Z,12Z)/18:1(9Z)/0:0); DG(18:3(6Z,9Z,12Z)/18:2(9Z,12Z)/0:0); DG(18:3(6Z,9Z,12Z)/18:3(6Z,9Z,12Z)/0:0); DG(18:3(6Z,9Z,12Z)/18:3(9Z,12Z,15Z)/0:0); DG(18:3(6Z,9Z,12Z)/18:4(6Z,9Z,12Z,15Z)/0:0); DG(18:3(6Z,9Z,12Z)/20:0/0:0); DG(18:3(6Z,9Z,12Z)/20:1(11Z)/0:0); DG(18:3(6Z,9Z,12Z)/20:2(11Z,14Z)/0:0); DG(18:3(6Z,9Z,12Z)/20:3(5Z,8Z,11Z)/0:0); DG(18:3(6Z,9Z,12Z)/20:3(8Z,11Z,14Z)/0:0); DG(18:3(6Z,9Z,12Z)/20:4(5Z,8Z,11Z,14Z)/0:0); DG(18:3(6Z,9Z,12Z)/20:4(8Z,11Z,14Z,17Z)/0:0); DG(18:3(6Z,9Z,12Z)/20:5(5Z,8Z,11Z,14Z,17Z)/0:0); DG(18:3(6Z,9Z,12Z)/22:0/0:0); DG(18:3(6Z,9Z,12Z)/22:1(13Z)/0:0); DG(18:3(6Z,9Z,12Z)/22:2(13Z,16Z)/0:0); DG(18:3(6Z,9Z,12Z)/22:4(7Z,10Z,13Z,16Z)/0:0); DG(18:3(6Z,9Z,12Z)/22:5(4Z,7Z,10Z,13Z,16Z)/0:0); DG(18:3(6Z,9Z,12Z)/22:5(7Z,10Z,13Z,16Z,19Z)/0:0); DG(18:3(6Z,9Z,12Z)/22:6(4Z,7Z,10Z,13Z,16Z,19Z)/0:0); DG(18:3(6Z,9Z,12Z)/24:0/0:0); DG(18:3(6Z,9Z,12Z)/24:1(15Z)/0:0); DG(18:3(9Z,12Z,15Z)/14:0/0:0); DG(18:3(9Z,12Z,15Z)/14:1(9Z)/0:0); DG(18:3(9Z,12Z,15Z)/15:0/0:0); DG(18:3(9Z,12Z,15Z)/16:0/0:0); DG(18:3(9Z,12Z,15Z)/16:1(9Z)/0:0); DG(18:3(9Z,12Z,15Z)/18:0/0:0); DG(18:3(9Z,12Z,15Z)/18:1(11Z)/0:0); DG(18:3(9Z,12Z,15Z)/18:1(9Z)/0:0); DG(18:3(9Z,12Z,15Z)/18:2(9Z,12Z)/0:0); DG(18:3(9Z,12Z,15Z)/18:3(6Z,9Z,12Z)/0:0); DG(18:3(9Z,12Z,15Z)/18:3(9Z,12Z,15Z)/0:0); DG(18:3(9Z,12Z,15Z)/18:4(6Z,9Z,12Z,15Z)/0:0); DG(18:3(9Z,12Z,15Z)/20:0/0:0); DG(18:3(9Z,12Z,15Z)/20:1(11Z)/0:0); DG(18:3(9Z,12Z,15Z)/20:2(11Z,14Z)/0:0); DG(18:3(9Z,12Z,15Z)/20:3(5Z,8Z,11Z)/0:0); DG(18:3(9Z,12Z,15Z)/20:3(8Z,11Z,14Z)/0:0); DG(18:3(9Z,12Z,15Z)/20:4(5Z,8Z,11Z,14Z)/0:0); DG(18:3(9Z,12Z,15Z)/20:4(8Z,11Z,14Z,17Z)/0:0); DG(18:3(9Z,12Z,15Z)/20:5(5Z,8Z,11Z,14Z,17Z)/0:0); DG(18:3(9Z,12Z,15Z)/22:0/0:0); DG(18:3(9Z,12Z,15Z)/22:1(13Z)/0:0); DG(18:3(9Z,12Z,15Z)/22:2(13Z,16Z)/0:0); DG(18:3(9Z,12Z,15Z)/22:4(7Z,10Z,13Z,16Z)/0:0); DG(18:3(9Z,12Z,15Z)/22:5(4Z,7Z,10Z,13Z,16Z)/0:0); DG(18:3(9Z,12Z,15Z)/22:5(7Z,10Z,13Z,16Z,19Z)/0:0); DG(18:3(9Z,12Z,15Z)/22:6(4Z,7Z,10Z,13Z,16Z,19Z)/0:0); DG(18:3(9Z,12Z,15Z)/24:0/0:0); DG(18:3(9Z,12Z,15Z)/24:1(15Z)/0:0); DG(18:4(6Z,9Z,12Z,15Z)/14:0/0:0); DG(18:4(6Z,9Z,12Z,15Z)/14:1(9Z)/0:0); DG(18:4(6Z,9Z,12Z,15Z)/15:0/0:0); DG(18:4(6Z,9Z,12Z,15Z)/16:0/0:0); DG(18:4(6Z,9Z,12Z,15Z)/16:1(9Z)/0:0); DG(18:4(6Z,9Z,12Z,15Z)/18:0/0:0); DG(18:4(6Z,9Z,12Z,15Z)/18:1(11Z)/0:0); DG(18:4(6Z,9Z,12Z,15Z)/18:1(9Z)/0:0); DG(18:4(6Z,9Z,12Z,15Z)/18:2(9Z,12Z)/0:0); DG(18:4(6Z,9Z,12Z,15Z)/18:3(6Z,9Z,12Z)/0:0); DG(18:4(6Z,9Z,12Z,15Z)/18:3(9Z,12Z,15Z)/0:0); DG(18:4(6Z,9Z,12Z,15Z)/18:4(6Z,9Z,12Z,15Z)/0:0); DG(18:4(6Z,9Z,12Z,15Z)/20:0/0:0); DG(18:4(6Z,9Z,12Z,15Z)/20:1(11Z)/0:0); DG(18:4(6Z,9Z,12Z,15Z)/20:2(11Z,14Z)/0:0); DG(18:4(6Z,9Z,12Z,15Z)/20:3(5Z,8Z,11Z)/0:0); DG(18:4(6Z,9Z,12Z,15Z)/20:3(8Z,11Z,14Z)/0:0); DG(18:4(6Z,9Z,12Z,15Z)/20:4(5Z,8Z,11Z,14Z)/0:0); DG(18:4(6Z,9Z,12Z,15Z)/20:4(8Z,11Z,14Z,17Z)/0:0); DG(18:4(6Z,9Z,12Z,15Z)/20:5(5Z,8Z,11Z,14Z,17Z)/0:0); DG(18:4(6Z,9Z,12Z,15Z)/22:0/0:0); DG(18:4(6Z,9Z,12Z,15Z)/22:1(13Z)/0:0); DG(18:4(6Z,9Z,12Z,15Z)/22:2(13Z,16Z)/0:0); DG(18:4(6Z,9Z,12Z,15Z)/22:4(7Z,10Z,13Z,16Z)/0:0); DG(18:4(6Z,9Z,12Z,15Z)/22:5(4Z,7Z,10Z,13Z,16Z)/0:0); DG(18:4(6Z,9Z,12Z,15Z)/22:5(7Z,10Z,13Z,16Z,19Z)/0:0); DG(18:4(6Z,9Z,12Z,15Z)/22:6(4Z,7Z,10Z,13Z,16Z,19Z)/0:0); DG(18:4(6Z,9Z,12Z,15Z)/24:0/0:0); DG(18:4(6Z,9Z,12Z,15Z)/24:1(15Z)/0:0); DG(20:0/14:0/0:0); DG(20:0/14:1(9Z)/0:0); DG(20:0/15:0/0:0); DG(20:0/16:0/0:0); DG(20:0/16:1(9Z)/0:0); DG(20:0/18:0/0:0); DG(20:0/18:1(11Z)/0:0); DG(20:0/18:1(9Z)/0:0); DG(20:0/18:2(9Z,12Z)/0:0); DG(20:0/18:3(6Z,9Z,12Z)/0:0); DG(20:0/18:3(9Z,12Z,15Z)/0:0); DG(20:0/18:4(6Z,9Z,12Z,15Z)/0:0); DG(20:0/20:0/0:0); DG(20:0/20:1(11Z)/0:0); DG(20:0/20:2(11Z,14Z)/0:0); DG(20:0/20:3(5Z,8Z,11Z)/0:0); DG(20:0/20:3(8Z,11Z,14Z)/0:0); DG(20:0/20:4(5Z,8Z,11Z,14Z)/0:0); DG(20:0/20:4(8Z,11Z,14Z,17Z)/0:0); DG(20:0/20:5(5Z,8Z,11Z,14Z,17Z)/0:0); DG(20:0/22:0/0:0); DG(20:0/22:1(13Z)/0:0); DG(20:0/22:2(13Z,16Z)/0:0); DG(20:0/22:4(7Z,10Z,13Z,16Z)/0:0); DG(20:0/22:5(4Z,7Z,10Z,13Z,16Z)/0:0); DG(20:0/22:5(7Z,10Z,13Z,16Z,19Z)/0:0); DG(20:0/22:6(4Z,7Z,10Z,13Z,16Z,19Z)/0:0); DG(20:0/24:0/0:0); DG(20:0/24:1(15Z)/0:0); DG(20:1(11Z)/14:0/0:0); DG(20:1(11Z)/14:1(9Z)/0:0); DG(20:1(11Z)/15:0/0:0); DG(20:1(11Z)/16:0/0:0); DG(20:1(11Z)/16:1(9Z)/0:0); DG(20:1(11Z)/18:0/0:0); DG(20:1(11Z)/18:1(11Z)/0:0); DG(20:1(11Z)/18:1(9Z)/0:0); DG(20:1(11Z)/18:2(9Z,12Z)/0:0); DG(20:1(11Z)/18:3(6Z,9Z,12Z)/0:0); DG(20:1(11Z)/18:3(9Z,12Z,15Z)/0:0); DG(20:1(11Z)/18:4(6Z,9Z,12Z,15Z)/0:0); DG(20:1(11Z)/20:0/0:0); DG(20:1(11Z)/20:1(11Z)/0:0); DG(20:1(11Z)/20:2(11Z,14Z)/0:0); DG(20:1(11Z)/20:3(5Z,8Z,11Z)/0:0); DG(20:1(11Z)/20:3(8Z,11Z,14Z)/0:0); DG(20:1(11Z)/20:4(5Z,8Z,11Z,14Z)/0:0); DG(20:1(11Z)/20:4(8Z,11Z,14Z,17Z)/0:0); DG(20:1(11Z)/20:5(5Z,8Z,11Z,14Z,17Z)/0:0); DG(20:1(11Z)/22:0/0:0); DG(20:1(11Z)/22:1(13Z)/0:0); DG(20:1(11Z)/22:2(13Z,16Z)/0:0); DG(20:1(11Z)/22:4(7Z,10Z,13Z,16Z)/0:0); DG(20:1(11Z)/22:5(4Z,7Z,10Z,13Z,16Z)/0:0); DG(20:1(11Z)/22:5(7Z,10Z,13Z,16Z,19Z)/0:0); DG(20:1(11Z)/22:6(4Z,7Z,10Z,13Z,16Z,19Z)/0:0); DG(20:1(11Z)/24:0/0:0); DG(20:1(11Z)/24:1(15Z)/0:0); DG(20:2(11Z,14Z)/14:0/0:0); DG(20:2(11Z,14Z)/14:1(9Z)/0:0); DG(20:2(11Z,14Z)/15:0/0:0); DG(20:2(11Z,14Z)/16:0/0:0); DG(20:2(11Z,14Z)/16:1(9Z)/0:0); DG(20:2(11Z,14Z)/18:0/0:0); DG(20:2(11Z,14Z)/18:1(11Z)/0:0); DG(20:2(11Z,14Z)/18:1(9Z)/0:0); DG(20:2(11Z,14Z)/18:2(9Z,12Z)/0:0); DG(20:2(11Z,14Z)/18:3(6Z,9Z,12Z)/0:0); DG(20:2(11Z,14Z)/18:3(9Z,12Z,15Z)/0:0); DG(20:2(11Z,14Z)/18:4(6Z,9Z,12Z,15Z)/0:0); DG(20:2(11Z,14Z)/20:0/0:0); DG(20:2(11Z,14Z)/20:1(11Z)/0:0); DG(20:2(11Z,14Z)/20:2(11Z,14Z)/0:0); DG(20:2(11Z,14Z)/20:3(5Z,8Z,11Z)/0:0); DG(20:2(11Z,14Z)/20:3(8Z,11Z,14Z)/0:0); DG(20:2(11Z,14Z)/20:4(5Z,8Z,11Z,14Z)/0:0); DG(20:2(11Z,14Z)/20:4(8Z,11Z,14Z,17Z)/0:0); DG(20:2(11Z,14Z)/20:5(5Z,8Z,11Z,14Z,17Z)/0:0); DG(20:2(11Z,14Z)/22:0/0:0); DG(20:2(11Z,14Z)/22:1(13Z)/0:0); DG(20:2(11Z,14Z)/22:2(13Z,16Z)/0:0); DG(20:2(11Z,14Z)/22:4(7Z,10Z,13Z,16Z)/0:0); DG(20:2(11Z,14Z)/22:5(4Z,7Z,10Z,13Z,16Z)/0:0); DG(20:2(11Z,14Z)/22:5(7Z,10Z,13Z,16Z,19Z)/0:0); DG(20:2(11Z,14Z)/22:6(4Z,7Z,10Z,13Z,16Z,19Z)/0:0); DG(20:2(11Z,14Z)/24:0/0:0); DG(20:2(11Z,14Z)/24:1(15Z)/0:0); DG(20:3(5Z,8Z,11Z)/14:0/0:0); DG(20:3(5Z,8Z,11Z)/14:1(9Z)/0:0); DG(20:3(5Z,8Z,11Z)/15:0/0:0); DG(20:3(5Z,8Z,11Z)/16:0/0:0); DG(20:3(5Z,8Z,11Z)/16:1(9Z)/0:0); DG(20:3(5Z,8Z,11Z)/18:0/0:0); DG(20:3(5Z,8Z,11Z)/18:1(11Z)/0:0); DG(20:3(5Z,8Z,11Z)/18:1(9Z)/0:0); DG(20:3(5Z,8Z,11Z)/18:2(9Z,12Z)/0:0); DG(20:3(5Z,8Z,11Z)/18:3(6Z,9Z,12Z)/0:0); DG(20:3(5Z,8Z,11Z)/18:3(9Z,12Z,15Z)/0:0); DG(20:3(5Z,8Z,11Z)/18:4(6Z,9Z,12Z,15Z)/0:0); DG(20:3(5Z,8Z,11Z)/20:0/0:0); DG(20:3(5Z,8Z,11Z)/20:1(11Z)/0:0); DG(20:3(5Z,8Z,11Z)/20:2(11Z,14Z)/0:0); DG(20:3(5Z,8Z,11Z)/20:3(5Z,8Z,11Z)/0:0); DG(20:3(5Z,8Z,11Z)/20:3(8Z,11Z,14Z)/0:0); DG(20:3(5Z,8Z,11Z)/20:4(5Z,8Z,11Z,14Z)/0:0); DG(20:3(5Z,8Z,11Z)/20:4(8Z,11Z,14Z,17Z)/0:0); DG(20:3(5Z,8Z,11Z)/20:5(5Z,8Z,11Z,14Z,17Z)/0:0); DG(20:3(5Z,8Z,11Z)/22:0/0:0); DG(20:3(5Z,8Z,11Z)/22:1(13Z)/0:0); DG(20:3(5Z,8Z,11Z)/22:2(13Z,16Z)/0:0); DG(20:3(5Z,8Z,11Z)/22:4(7Z,10Z,13Z,16Z)/0:0); DG(20:3(5Z,8Z,11Z)/22:5(4Z,7Z,10Z,13Z,16Z)/0:0); DG(20:3(5Z,8Z,11Z)/22:5(7Z,10Z,13Z,16Z,19Z)/0:0); DG(20:3(5Z,8Z,11Z)/22:6(4Z,7Z,10Z,13Z,16Z,19Z)/0:0); DG(20:3(5Z,8Z,11Z)/24:0/0:0); DG(20:3(5Z,8Z,11Z)/24:1(15Z)/0:0); DG(20:3(8Z,11Z,14Z)/14:0/0:0); DG(20:3(8Z,11Z,14Z)/14:1(9Z)/0:0); DG(20:3(8Z,11Z,14Z)/15:0/0:0); DG(20:3(8Z,11Z,14Z)/16:0/0:0); DG(20:3(8Z,11Z,14Z)/16:1(9Z)/0:0); DG(20:3(8Z,11Z,14Z)/18:0/0:0); DG(20:3(8Z,11Z,14Z)/18:1(11Z)/0:0); DG(20:3(8Z,11Z,14Z)/18:1(9Z)/0:0); DG(20:3(8Z,11Z,14Z)/18:2(9Z,12Z)/0:0); DG(20:3(8Z,11Z,14Z)/18:3(6Z,9Z,12Z)/0:0); DG(20:3(8Z,11Z,14Z)/18:3(9Z,12Z,15Z)/0:0); DG(20:3(8Z,11Z,14Z)/18:4(6Z,9Z,12Z,15Z)/0:0); DG(20:3(8Z,11Z,14Z)/20:0/0:0); DG(20:3(8Z,11Z,14Z)/20:1(11Z)/0:0); DG(20:3(8Z,11Z,14Z)/20:2(11Z,14Z)/0:0); DG(20:3(8Z,11Z,14Z)/20:3(5Z,8Z,11Z)/0:0); DG(20:3(8Z,11Z,14Z)/20:3(8Z,11Z,14Z)/0:0); DG(20:3(8Z,11Z,14Z)/20:4(5Z,8Z,11Z,14Z)/0:0); DG(20:3(8Z,11Z,14Z)/20:4(8Z,11Z,14Z,17Z)/0:0); DG(20:3(8Z,11Z,14Z)/20:5(5Z,8Z,11Z,14Z,17Z)/0:0); DG(20:3(8Z,11Z,14Z)/22:0/0:0); DG(20:3(8Z,11Z,14Z)/22:1(13Z)/0:0); DG(20:3(8Z,11Z,14Z)/22:2(13Z,16Z)/0:0); DG(20:3(8Z,11Z,14Z)/22:4(7Z,10Z,13Z,16Z)/0:0); DG(20:3(8Z,11Z,14Z)/22:5(4Z,7Z,10Z,13Z,16Z)/0:0); DG(20:3(8Z,11Z,14Z)/22:5(7Z,10Z,13Z,16Z,19Z)/0:0); DG(20:3(8Z,11Z,14Z)/22:6(4Z,7Z,10Z,13Z,16Z,19Z)/0:0); DG(20:3(8Z,11Z,14Z)/24:0/0:0); DG(20:3(8Z,11Z,14Z)/24:1(15Z)/0:0); DG(20:4(5Z,8Z,11Z,14Z)/14:0/0:0); DG(20:4(5Z,8Z,11Z,14Z)/14:1(9Z)/0:0); DG(20:4(5Z,8Z,11Z,14Z)/15:0/0:0); DG(20:4(5Z,8Z,11Z,14Z)/16:0/0:0); DG(20:4(5Z,8Z,11Z,14Z)/16:1(9Z)/0:0); DG(20:4(5Z,8Z,11Z,14Z)/18:0/0:0); DG(20:4(5Z,8Z,11Z,14Z)/18:1(11Z)/0:0); DG(20:4(5Z,8Z,11Z,14Z)/18:1(9Z)/0:0); DG(20:4(5Z,8Z,11Z,14Z)/18:2(9Z,12Z)/0:0); DG(20:4(5Z,8Z,11Z,14Z)/18:3(6Z,9Z,12Z)/0:0); DG(20:4(5Z,8Z,11Z,14Z)/18:3(9Z,12Z,15Z)/0:0); DG(20:4(5Z,8Z,11Z,14Z)/18:4(6Z,9Z,12Z,15Z)/0:0); DG(20:4(5Z,8Z,11Z,14Z)/20:0/0:0); DG(20:4(5Z,8Z,11Z,14Z)/20:1(11Z)/0:0); DG(20:4(5Z,8Z,11Z,14Z)/20:2(11Z,14Z)/0:0); DG(20:4(5Z,8Z,11Z,14Z)/20:3(5Z,8Z,11Z)/0:0); DG(20:4(5Z,8Z,11Z,14Z)/20:3(8Z,11Z,14Z)/0:0); DG(20:4(5Z,8Z,11Z,14Z)/20:4(5Z,8Z,11Z,14Z)/0:0); DG(20:4(5Z,8Z,11Z,14Z)/20:4(8Z,11Z,14Z,17Z)/0:0); DG(20:4(5Z,8Z,11Z,14Z)/20:5(5Z,8Z,11Z,14Z,17Z)/0:0); DG(20:4(5Z,8Z,11Z,14Z)/22:0/0:0); DG(20:4(5Z,8Z,11Z,14Z)/22:1(13Z)/0:0); DG(20:4(5Z,8Z,11Z,14Z)/22:2(13Z,16Z)/0:0); DG(20:4(5Z,8Z,11Z,14Z)/22:4(7Z,10Z,13Z,16Z)/0:0); DG(20:4(5Z,8Z,11Z,14Z)/22:5(4Z,7Z,10Z,13Z,16Z)/0:0); DG(20:4(5Z,8Z,11Z,14Z)/22:5(7Z,10Z,13Z,16Z,19Z)/0:0); DG(20:4(5Z,8Z,11Z,14Z)/22:6(4Z,7Z,10Z,13Z,16Z,19Z)/0:0); DG(20:4(5Z,8Z,11Z,14Z)/24:0/0:0); DG(20:4(5Z,8Z,11Z,14Z)/24:1(15Z)/0:0); DG(20:4(8Z,11Z,14Z,17Z)/14:0/0:0); DG(20:4(8Z,11Z,14Z,17Z)/14:1(9Z)/0:0); DG(20:4(8Z,11Z,14Z,17Z)/15:0/0:0); DG(20:4(8Z,11Z,14Z,17Z)/16:0/0:0); DG(20:4(8Z,11Z,14Z,17Z)/16:1(9Z)/0:0); DG(20:4(8Z,11Z,14Z,17Z)/18:0/0:0); DG(20:4(8Z,11Z,14Z,17Z)/18:1(11Z)/0:0); DG(20:4(8Z,11Z,14Z,17Z)/18:1(9Z)/0:0); DG(20:4(8Z,11Z,14Z,17Z)/18:2(9Z,12Z)/0:0); DG(20:4(8Z,11Z,14Z,17Z)/18:3(6Z,9Z,12Z)/0:0); DG(20:4(8Z,11Z,14Z,17Z)/18:3(9Z,12Z,15Z)/0:0); DG(20:4(8Z,11Z,14Z,17Z)/18:4(6Z,9Z,12Z,15Z)/0:0); DG(20:4(8Z,11Z,14Z,17Z)/20:0/0:0); DG(20:4(8Z,11Z,14Z,17Z)/20:1(11Z)/0:0); DG(20:4(8Z,11Z,14Z,17Z)/20:2(11Z,14Z)/0:0); DG(20:4(8Z,11Z,14Z,17Z)/20:3(5Z,8Z,11Z)/0:0); DG(20:4(8Z,11Z,14Z,17Z)/20:3(8Z,11Z,14Z)/0:0); DG(20:4(8Z,11Z,14Z,17Z)/20:4(5Z,8Z,11Z,14Z)/0:0); DG(20:4(8Z,11Z,14Z,17Z)/20:4(8Z,11Z,14Z,17Z)/0:0); DG(20:4(8Z,11Z,14Z,17Z)/20:5(5Z,8Z,11Z,14Z,17Z)/0:0); DG(20:4(8Z,11Z,14Z,17Z)/22:0/0:0); DG(20:4(8Z,11Z,14Z,17Z)/22:1(13Z)/0:0); DG(20:4(8Z,11Z,14Z,17Z)/22:2(13Z,16Z)/0:0); DG(20:4(8Z,11Z,14Z,17Z)/22:4(7Z,10Z,13Z,16Z)/0:0); DG(20:4(8Z,11Z,14Z,17Z)/22:5(4Z,7Z,10Z,13Z,16Z)/0:0); DG(20:4(8Z,11Z,14Z,17Z)/22:5(7Z,10Z,13Z,16Z,19Z)/0:0); DG(20:4(8Z,11Z,14Z,17Z)/22:6(4Z,7Z,10Z,13Z,16Z,19Z)/0:0); DG(20:4(8Z,11Z,14Z,17Z)/24:0/0:0); DG(20:4(8Z,11Z,14Z,17Z)/24:1(15Z)/0:0); DG(20:5(5Z,8Z,11Z,14Z,17Z)/14:0/0:0); DG(20:5(5Z,8Z,11Z,14Z,17Z)/14:1(9Z)/0:0); DG(20:5(5Z,8Z,11Z,14Z,17Z)/15:0/0:0); DG(20:5(5Z,8Z,11Z,14Z,17Z)/16:0/0:0); DG(20:5(5Z,8Z,11Z,14Z,17Z)/16:1(9Z)/0:0); DG(20:5(5Z,8Z,11Z,14Z,17Z)/18:0/0:0); DG(20:5(5Z,8Z,11Z,14Z,17Z)/18:1(11Z)/0:0); DG(20:5(5Z,8Z,11Z,14Z,17Z)/18:1(9Z)/0:0); DG(20:5(5Z,8Z,11Z,14Z,17Z)/18:2(9Z,12Z)/0:0); DG(20:5(5Z,8Z,11Z,14Z,17Z)/18:3(6Z,9Z,12Z)/0:0); DG(20:5(5Z,8Z,11Z,14Z,17Z)/18:3(9Z,12Z,15Z)/0:0); DG(20:5(5Z,8Z,11Z,14Z,17Z)/18:4(6Z,9Z,12Z,15Z)/0:0); DG(20:5(5Z,8Z,11Z,14Z,17Z)/20:0/0:0); DG(20:5(5Z,8Z,11Z,14Z,17Z)/20:1(11Z)/0:0); DG(20:5(5Z,8Z,11Z,14Z,17Z)/20:2(11Z,14Z)/0:0); DG(20:5(5Z,8Z,11Z,14Z,17Z)/20:3(5Z,8Z,11Z)/0:0); DG(20:5(5Z,8Z,11Z,14Z,17Z)/20:3(8Z,11Z,14Z)/0:0); DG(20:5(5Z,8Z,11Z,14Z,17Z)/20:4(5Z,8Z,11Z,14Z)/0:0); DG(20:5(5Z,8Z,11Z,14Z,17Z)/20:4(8Z,11Z,14Z,17Z)/0:0); DG(20:5(5Z,8Z,11Z,14Z,17Z)/20:5(5Z,8Z,11Z,14Z,17Z)/0:0); DG(20:5(5Z,8Z,11Z,14Z,17Z)/22:0/0:0); DG(20:5(5Z,8Z,11Z,14Z,17Z)/22:1(13Z)/0:0); DG(20:5(5Z,8Z,11Z,14Z,17Z)/22:2(13Z,16Z)/0:0); DG(20:5(5Z,8Z,11Z,14Z,17Z)/22:4(7Z,10Z,13Z,16Z)/0:0); DG(20:5(5Z,8Z,11Z,14Z,17Z)/22:5(4Z,7Z,10Z,13Z,16Z)/0:0); DG(20:5(5Z,8Z,11Z,14Z,17Z)/22:5(7Z,10Z,13Z,16Z,19Z)/0:0); DG(20:5(5Z,8Z,11Z,14Z,17Z)/22:6(4Z,7Z,10Z,13Z,16Z,19Z)/0:0); DG(20:5(5Z,8Z,11Z,14Z,17Z)/24:0/0:0); DG(20:5(5Z,8Z,11Z,14Z,17Z)/24:1(15Z)/0:0); DG(22:0/14:0/0:0); DG(22:0/14:1(9Z)/0:0); DG(22:0/15:0/0:0); DG(22:0/16:0/0:0); DG(22:0/16:1(9Z)/0:0); DG(22:0/18:0/0:0); DG(22:0/18:1(11Z)/0:0); DG(22:0/18:1(9Z)/0:0); DG(22:0/18:2(9Z,12Z)/0:0); DG(22:0/18:3(6Z,9Z,12Z)/0:0); DG(22:0/18:3(9Z,12Z,15Z)/0:0); DG(22:0/18:4(6Z,9Z,12Z,15Z)/0:0); DG(22:0/20:0/0:0); DG(22:0/20:1(11Z)/0:0); DG(22:0/20:2(11Z,14Z)/0:0); DG(22:0/20:3(5Z,8Z,11Z)/0:0); DG(22:0/20:3(8Z,11Z,14Z)/0:0); DG(22:0/20:4(5Z,8Z,11Z,14Z)/0:0); DG(22:0/20:4(8Z,11Z,14Z,17Z)/0:0); DG(22:0/20:5(5Z,8Z,11Z,14Z,17Z)/0:0); DG(22:0/22:0/0:0); DG(22:0/22:1(13Z)/0:0); DG(22:0/22:2(13Z,16Z)/0:0); DG(22:0/22:4(7Z,10Z,13Z,16Z)/0:0); DG(22:0/22:5(4Z,7Z,10Z,13Z,16Z)/0:0); DG(22:0/22:5(7Z,10Z,13Z,16Z,19Z)/0:0); DG(22:0/22:6(4Z,7Z,10Z,13Z,16Z,19Z)/0:0); DG(22:0/24:0/0:0); DG(22:0/24:1(15Z)/0:0); DG(22:1(13Z)/14:0/0:0); DG(22:1(13Z)/14:1(9Z)/0:0); DG(22:1(13Z)/15:0/0:0); DG(22:1(13Z)/16:0/0:0); DG(22:1(13Z)/16:1(9Z)/0:0); DG(22:1(13Z)/18:0/0:0); DG(22:1(13Z)/18:1(11Z)/0:0); DG(22:1(13Z)/18:1(9Z)/0:0); DG(22:1(13Z)/18:2(9Z,12Z)/0:0); DG(22:1(13Z)/18:3(6Z,9Z,12Z)/0:0); DG(22:1(13Z)/18:3(9Z,12Z,15Z)/0:0); DG(22:1(13Z)/18:4(6Z,9Z,12Z,15Z)/0:0); DG(22:1(13Z)/20:0/0:0); DG(22:1(13Z)/20:1(11Z)/0:0); DG(22:1(13Z)/20:2(11Z,14Z)/0:0); DG(22:1(13Z)/20:3(5Z,8Z,11Z)/0:0); DG(22:1(13Z)/20:3(8Z,11Z,14Z)/0:0); DG(22:1(13Z)/20:4(5Z,8Z,11Z,14Z)/0:0); DG(22:1(13Z)/20:4(8Z,11Z,14Z,17Z)/0:0); DG(22:1(13Z)/20:5(5Z,8Z,11Z,14Z,17Z)/0:0); DG(22:1(13Z)/22:0/0:0); DG(22:1(13Z)/22:1(13Z)/0:0); DG(22:1(13Z)/22:2(13Z,16Z)/0:0); DG(22:1(13Z)/22:4(7Z,10Z,13Z,16Z)/0:0); DG(22:1(13Z)/22:5(4Z,7Z,10Z,13Z,16Z)/0:0); DG(22:1(13Z)/22:5(7Z,10Z,13Z,16Z,19Z)/0:0); DG(22:1(13Z)/22:6(4Z,7Z,10Z,13Z,16Z,19Z)/0:0); DG(22:1(13Z)/24:0/0:0); DG(22:1(13Z)/24:1(15Z)/0:0); DG(22:2(13Z,16Z)/14:0/0:0); DG(22:2(13Z,16Z)/14:1(9Z)/0:0); DG(22:2(13Z,16Z)/15:0/0:0); DG(22:2(13Z,16Z)/16:0/0:0); DG(22:2(13Z,16Z)/16:1(9Z)/0:0); DG(22:2(13Z,16Z)/18:0/0:0); DG(22:2(13Z,16Z)/18:1(11Z)/0:0); DG(22:2(13Z,16Z)/18:1(9Z)/0:0); DG(22:2(13Z,16Z)/18:2(9Z,12Z)/0:0); DG(22:2(13Z,16Z)/18:3(6Z,9Z,12Z)/0:0); DG(22:2(13Z,16Z)/18:3(9Z,12Z,15Z)/0:0); DG(22:2(13Z,16Z)/18:4(6Z,9Z,12Z,15Z)/0:0); DG(22:2(13Z,16Z)/20:0/0:0); DG(22:2(13Z,16Z)/20:1(11Z)/0:0); DG(22:2(13Z,16Z)/20:2(11Z,14Z)/0:0); DG(22:2(13Z,16Z)/20:3(5Z,8Z,11Z)/0:0); DG(22:2(13Z,16Z)/20:3(8Z,11Z,14Z)/0:0); DG(22:2(13Z,16Z)/20:4(5Z,8Z,11Z,14Z)/0:0); DG(22:2(13Z,16Z)/20:4(8Z,11Z,14Z,17Z)/0:0); DG(22:2(13Z,16Z)/20:5(5Z,8Z,11Z,14Z,17Z)/0:0); DG(22:2(13Z,16Z)/22:0/0:0); DG(22:2(13Z,16Z)/22:1(13Z)/0:0); DG(22:2(13Z,16Z)/22:2(13Z,16Z)/0:0); DG(22:2(13Z,16Z)/22:4(7Z,10Z,13Z,16Z)/0:0); DG(22:2(13Z,16Z)/22:5(4Z,7Z,10Z,13Z,16Z)/0:0); DG(22:2(13Z,16Z)/22:5(7Z,10Z,13Z,16Z,19Z)/0:0); DG(22:2(13Z,16Z)/22:6(4Z,7Z,10Z,13Z,16Z,19Z)/0:0); DG(22:2(13Z,16Z)/24:0/0:0); DG(22:2(13Z,16Z)/24:1(15Z)/0:0); DG(22:4(7Z,10Z,13Z,16Z)/14:0/0:0); DG(22:4(7Z,10Z,13Z,16Z)/14:1(9Z)/0:0); DG(22:4(7Z,10Z,13Z,16Z)/15:0/0:0); DG(22:4(7Z,10Z,13Z,16Z)/16:0/0:0); DG(22:4(7Z,10Z,13Z,16Z)/16:1(9Z)/0:0); DG(22:4(7Z,10Z,13Z,16Z)/18:0/0:0); DG(22:4(7Z,10Z,13Z,16Z)/18:1(11Z)/0:0); DG(22:4(7Z,10Z,13Z,16Z)/18:1(9Z)/0:0); DG(22:4(7Z,10Z,13Z,16Z)/18:2(9Z,12Z)/0:0); DG(22:4(7Z,10Z,13Z,16Z)/18:3(6Z,9Z,12Z)/0:0); DG(22:4(7Z,10Z,13Z,16Z)/18:3(9Z,12Z,15Z)/0:0); DG(22:4(7Z,10Z,13Z,16Z)/18:4(6Z,9Z,12Z,15Z)/0:0); DG(22:4(7Z,10Z,13Z,16Z)/20:0/0:0); DG(22:4(7Z,10Z,13Z,16Z)/20:1(11Z)/0:0); DG(22:4(7Z,10Z,13Z,16Z)/20:2(11Z,14Z)/0:0); DG(22:4(7Z,10Z,13Z,16Z)/20:3(5Z,8Z,11Z)/0:0); DG(22:4(7Z,10Z,13Z,16Z)/20:3(8Z,11Z,14Z)/0:0); DG(22:4(7Z,10Z,13Z,16Z)/20:4(5Z,8Z,11Z,14Z)/0:0); DG(22:4(7Z,10Z,13Z,16Z)/20:4(8Z,11Z,14Z,17Z)/0:0); DG(22:4(7Z,10Z,13Z,16Z)/20:5(5Z,8Z,11Z,14Z,17Z)/0:0); DG(22:4(7Z,10Z,13Z,16Z)/22:0/0:0); DG(22:4(7Z,10Z,13Z,16Z)/22:1(13Z)/0:0); DG(22:4(7Z,10Z,13Z,16Z)/22:2(13Z,16Z)/0:0); DG(22:4(7Z,10Z,13Z,16Z)/22:4(7Z,10Z,13Z,16Z)/0:0); DG(22:4(7Z,10Z,13Z,16Z)/22:5(4Z,7Z,10Z,13Z,16Z)/0:0); DG(22:4(7Z,10Z,13Z,16Z)/22:5(7Z,10Z,13Z,16Z,19Z)/0:0); DG(22:4(7Z,10Z,13Z,16Z)/22:6(4Z,7Z,10Z,13Z,16Z,19Z)/0:0); DG(22:4(7Z,10Z,13Z,16Z)/24:0/0:0); DG(22:4(7Z,10Z,13Z,16Z)/24:1(15Z)/0:0); DG(22:5(4Z,7Z,10Z,13Z,16Z)/14:0/0:0); DG(22:5(4Z,7Z,10Z,13Z,16Z)/14:1(9Z)/0:0); DG(22:5(4Z,7Z,10Z,13Z,16Z)/15:0/0:0); DG(22:5(4Z,7Z,10Z,13Z,16Z)/16:0/0:0); DG(22:5(4Z,7Z,10Z,13Z,16Z)/16:1(9Z)/0:0); DG(22:5(4Z,7Z,10Z,13Z,16Z)/18:0/0:0); DG(22:5(4Z,7Z,10Z,13Z,16Z)/18:1(11Z)/0:0); DG(22:5(4Z,7Z,10Z,13Z,16Z)/18:1(9Z)/0:0); DG(22:5(4Z,7Z,10Z,13Z,16Z)/18:2(9Z,12Z)/0:0); DG(22:5(4Z,7Z,10Z,13Z,16Z)/18:3(6Z,9Z,12Z)/0:0); DG(22:5(4Z,7Z,10Z,13Z,16Z)/18:3(9Z,12Z,15Z)/0:0); DG(22:5(4Z,7Z,10Z,13Z,16Z)/18:4(6Z,9Z,12Z,15Z)/0:0); DG(22:5(4Z,7Z,10Z,13Z,16Z)/20:0/0:0); DG(22:5(4Z,7Z,10Z,13Z,16Z)/20:1(11Z)/0:0); DG(22:5(4Z,7Z,10Z,13Z,16Z)/20:2(11Z,14Z)/0:0); DG(22:5(4Z,7Z,10Z,13Z,16Z)/20:3(5Z,8Z,11Z)/0:0); DG(22:5(4Z,7Z,10Z,13Z,16Z)/20:3(8Z,11Z,14Z)/0:0); DG(22:5(4Z,7Z,10Z,13Z,16Z)/20:4(5Z,8Z,11Z,14Z)/0:0); DG(22:5(4Z,7Z,10Z,13Z,16Z)/20:4(8Z,11Z,14Z,17Z)/0:0); DG(22:5(4Z,7Z,10Z,13Z,16Z)/20:5(5Z,8Z,11Z,14Z,17Z)/0:0); DG(22:5(4Z,7Z,10Z,13Z,16Z)/22:0/0:0); DG(22:5(4Z,7Z,10Z,13Z,16Z)/22:1(13Z)/0:0); DG(22:5(4Z,7Z,10Z,13Z,16Z)/22:2(13Z,16Z)/0:0); DG(22:5(4Z,7Z,10Z,13Z,16Z)/22:4(7Z,10Z,13Z,16Z)/0:0); DG(22:5(4Z,7Z,10Z,13Z,16Z)/22:5(4Z,7Z,10Z,13Z,16Z)/0:0); DG(22:5(4Z,7Z,10Z,13Z,16Z)/22:5(7Z,10Z,13Z,16Z,19Z)/0:0); DG(22:5(4Z,7Z,10Z,13Z,16Z)/22:6(4Z,7Z,10Z,13Z,16Z,19Z)/0:0); DG(22:5(4Z,7Z,10Z,13Z,16Z)/24:0/0:0); DG(22:5(4Z,7Z,10Z,13Z,16Z)/24:1(15Z)/0:0); DG(22:5(7Z,10Z,13Z,16Z,19Z)/14:0/0:0); DG(22:5(7Z,10Z,13Z,16Z,19Z)/14:1(9Z)/0:0); DG(22:5(7Z,10Z,13Z,16Z,19Z)/15:0/0:0); DG(22:5(7Z,10Z,13Z,16Z,19Z)/16:0/0:0); DG(22:5(7Z,10Z,13Z,16Z,19Z)/16:1(9Z)/0:0); DG(22:5(7Z,10Z,13Z,16Z,19Z)/18:0/0:0); DG(22:5(7Z,10Z,13Z,16Z,19Z)/18:1(11Z)/0:0); DG(22:5(7Z,10Z,13Z,16Z,19Z)/18:1(9Z)/0:0); DG(22:5(7Z,10Z,13Z,16Z,19Z)/18:2(9Z,12Z)/0:0); DG(22:5(7Z,10Z,13Z,16Z,19Z)/18:3(6Z,9Z,12Z)/0:0); DG(22:5(7Z,10Z,13Z,16Z,19Z)/18:3(9Z,12Z,15Z)/0:0); DG(22:5(7Z,10Z,13Z,16Z,19Z)/18:4(6Z,9Z,12Z,15Z)/0:0); DG(22:5(7Z,10Z,13Z,16Z,19Z)/20:0/0:0); DG(22:5(7Z,10Z,13Z,16Z,19Z)/20:1(11Z)/0:0); DG(22:5(7Z,10Z,13Z,16Z,19Z)/20:2(11Z,14Z)/0:0); DG(22:5(7Z,10Z,13Z,16Z,19Z)/20:3(5Z,8Z,11Z)/0:0)